Fatty acid elongation in Fibrobacter succinogenes (strain ATCC 19169 / S85)
Subsystem of Path2Models BMID000000141210, a genome-scale metabolic model of Fibrobacter succinogenes (strain ATCC 19169 / S85). It holds 1 reaction and 1 gene.
The model assigns no subsystems; reactions are grouped by the KEGG pathway of their KEGG reaction, so a group may be only a fragment of its pathway. Arrows are two-way because the pipeline did not curate directions.

1. Palmitoyl-CoA hydrolase (MNXR1988_i), EC 3.1.2.2, 3.1.2.22
   H2O + palmitoyl-CoA <-> H(+) + palmitate + CoA  (intracellular)
   Genes: Fisuc_2393